Starch and sucrose metabolism in an organism or community that the file does not name
Subsystem of comModel (ruirnunes/MicrobialCommunity), a genome-scale metabolic model of an organism or community that the file does not name. It holds 10 reactions and 12 genes.
The model file names no subsystems; reactions are grouped by the subsystem or pathway that their identifiers have in BiGG, VMH, KEGG or MetaCyc, so a group may be only a fragment of its pathway.

1. UDP-glucose + D-Fructose <=> UDP + Sucrose
   C00095_D-Fructose + C00029_UDP-glucose ⇌ C00015_UDP + C00089_Sucrose  (cytoplasmic)
   Genes: Atc_1727_acaldus or Atc_1728_acaldus

2. UDP-glucose + alpha-D-Glucose 6-phosphate => UDP + alpha,alpha'-Trehalose 6-phosphate
   C00668_alpha-D-Glucose 6-phosphate + C00029_UDP-glucose → C00015_UDP + C00689_alpha,alpha'-Trehalose 6-phosphate  (cytoplasmic)
   Genes: Afer_1849_aferrooxidans

3. alpha,alpha'-Trehalose 6-phosphate + H2O => alpha,alpha-Trehalose + Orthophosphate
   C00689_alpha,alpha'-Trehalose 6-phosphate + C00001 → C01083_alpha,alpha-Trehalose + C00009_Orthophosphate  (cytoplasmic)
   Genes: Afer_1850_aferrooxidans

4. alpha,alpha-Trehalose + H2O => 2 D-Glucose
   C01083_alpha,alpha-Trehalose + C00001 → 2 C00031_D-Glucose  (cytoplasmic)
   Genes: Afer_0495_aferrooxidans

5. Amylose => Starch + H2O
   C00718_Amylose → C00001 + C00369_Starch  (cytoplasmic)
   Genes: Atc_0339_acaldus

6. 2 ADP-glucose + H2O <=> 2 ADP + Amylose
   2 C00498_ADP-glucose + C00001 ⇌ C00718_Amylose + 2 C00008_ADP  (cytoplasmic)
   Genes: Atc_0384_acaldus

7. Amylose + n D-Glucose <=> n Maltose
   C00718_Amylose + 2 C00031_D-Glucose ⇌ 2 C00208_Maltose + C00001  (cytoplasmic)
   Genes: Atc_0526_acaldus

8. Starch => Dextrin + Maltose
   C00001 + 2 C00369_Starch → C00721_Dextrin + C00208_Maltose  (cytoplasmic)
   Genes: Atc_0525_acaldus

9. Starch + Orthophosphate => Amylose + D-Glucose 1-phosphate
   4 C00009_Orthophosphate + 2 C00369_Starch → 4 C00103_D-Glucose 1-phosphate  (cytoplasmic)
   Genes: Atc_2667_acaldus or Atc_1529_acaldus

10. ATP + D-Glucose 1-phosphate => Diphosphate + ADP-glucose
   C00103_D-Glucose 1-phosphate + C00002_ATP → C00013_Diphosphate + C00498_ADP-glucose  (cytoplasmic)
   Genes: Atc_0524_acaldus